Inorganic Ion Transport and Metabolism in Escherichia coli str. K-12 substr. MG1655
Subsystem of m9-EX_glcn_e:10.0-EX_tyr__L_e:15.0Context_Model (extrevaro/e-merlin), a genome-scale metabolic model of Escherichia coli str. K-12 substr. MG1655. It holds 29 reactions and 38 genes.
The model file names no subsystems; reactions are grouped by the subsystem or pathway that their identifiers have in BiGG, VMH, KEGG or MetaCyc, so a group may be only a fragment of its pathway.

reaction | equation | compartment | EC | gene rule | PMID
CAt6pp: Calcium / sodium antiporter (1:1) | Calcium [cytosol] + Sodium [periplasm] <-> Sodium [cytosol] + Calcium [periplasm] | several | - | yrbG [b3196] | -
CA2t3pp: Calcium (Ca+2) transport out via proton antiport (periplasm) | Calcium [cytosol] + H+ [periplasm] -> H+ [cytosol] + Calcium [periplasm] | several | - | chaA [b1216] | -
CLt3_2pp: Chloride transport out via proton antiport (2:1) (periplasm) | H+ [cytosol] + 2 Chloride [periplasm] -> 2 Chloride [cytosol] + H+ [periplasm] | several | - | clcA [b0155] or clcB [b1592] | -
COBALT2tpp: Cobalt transport in via permease (no H+) | Co2+ [periplasm] -> Co2+ [cytosol] | several | - | zupT [b3040] or corA [b3816] | -
CU2tpp: Copper transport in via permease (no H+) | Copper [periplasm] -> Copper [cytosol] | several | - | zupT [b3040] | -
FDMO: FMNH2-dependent monooxygenase | Reduced FMN + O2 + Isethionic acid -> FMN C17H19N4O9P + Glycolaldehyde + H+ + H2O + Sulfite | cytosol | 1.14.14.5 | ssuD [b0935] | -
FDMO2: FMNH2-dependent monooxygenase (methanesulfonate) | Reduced FMN + Methanesulfonate + O2 -> Formaldehyde + FMN C17H19N4O9P + H+ + H2O + Sulfite | cytosol | 1.14.14.34, 1.14.14.5, 1.14.14. | ssuD [b0935] | -
FDMO3: FMNH2-dependent monooxygenase (ethanesulfonate) | Ethanesulfonate + Reduced FMN + O2 -> Acetaldehyde + FMN C17H19N4O9P + H+ + H2O + Sulfite | cytosol | - | ssuD [b0935] | -
FDMO4: FMNH2-dependent monooxygenase (butanesulfonate) | Reduced FMN + Butanesulfonate + O2 -> FMN C17H19N4O9P + Butanal C4H8O + H+ + H2O + Sulfite | cytosol | 1.14.14.5 | ssuD [b0935] | -
FDMO6: FMNH2-dependent monooxygenase (sulfoacetate) | Reduced FMN + O2 + Sulfoacetate -> FMN C17H19N4O9P + Glyoxylate + H+ + H2O + Sulfite | cytosol | - | ssuD [b0935] | -
FE2tpp: Iron (+2) transport in via permease (no H+) | Fe2+ [periplasm] -> Fe2+ [cytosol] | several | - | zupT [b3040] | -
FE3abcpp: Iron (III) transport via ABC system (periplasm to cytoplasm) | ATP C10H12N5O13P3 [cytosol] + H2O [cytosol] + Iron (Fe3+) [periplasm] -> ADP C10H12N5O10P2 [cytosol] + Iron (Fe3+) [cytosol] + H+ [cytosol] + Phosphate [cytosol] | several | 3.6.3.30 | - | -
MG2t3_2pp: Magnesium (Mg+2) transport in/out via proton antiport (periplasm) | 2 H+ [cytosol] + Magnesium [periplasm] <-> Magnesium [cytosol] + 2 H+ [periplasm] | several | - | - | -
MN2tpp: Manganese transport in via permease (no H+) | Manganese [periplasm] -> Manganese [cytosol] | several | - | zupT [b3040] | -
MOBDabcpp: Molybdate transport via ABC system (periplasm) | ATP C10H12N5O13P3 [cytosol] + H2O [cytosol] + Molybdate [periplasm] -> ADP C10H12N5O10P2 [cytosol] + H+ [cytosol] + Molybdate [cytosol] + Phosphate [cytosol] | several | 3.6.3.29 | (modA [b0763] and modB [b0764] and modC [b0765]) or (cysA [b2422] and cysW [b2423] and cysU [b2424] and cysP [b2425]) or (cysA [b2422] and cysW [b2423] and cysU [b2424] and sbp [b3917]) | -
NH4tpp: Ammonia reversible transport (periplasm) | Ammonium [periplasm] <-> Ammonium [cytosol] | several | - | amtB [b0451] (can also be spontaneous) | -
NI2tpp: Nickel (+2) transport in via permease (no H+) | Nickel [periplasm] -> Nickel [cytosol] | several | - | corA [b3816] | -
NI2uabcpp: Nickel transport via ABC system (uptake, periplasm) | ATP C10H12N5O13P3 [cytosol] + H2O [cytosol] + Nickel [periplasm] -> ADP C10H12N5O10P2 [cytosol] + H+ [cytosol] + Nickel [cytosol] + Phosphate [cytosol] | several | 3.6.3.24 | mgtA [b4242] or (nikA [b3476] and nikB [b3477] and nikC [b3478] and nikD [b3479] and nikE [b3480]) | -
NAt3_1p5pp: Sodium proton antiporter (H:NA is 1.5) (periplasm) | 2 Sodium [cytosol] + 3 H+ [periplasm] -> 3 H+ [cytosol] + 2 Sodium [periplasm] | several | - | nhaB [b1186] | -
NAt3pp: Sodium transport out via proton antiport (cytoplasm to periplasm) | Sodium [cytosol] + H+ [periplasm] -> H+ [cytosol] + Sodium [periplasm] | several | - | mdfA [b0842] or chaA [b1216] | -
PIt2rpp: Phosphate reversible transport via symport (periplasm) | H+ [periplasm] + Phosphate [periplasm] <-> H+ [cytosol] + Phosphate [cytosol] | several | - | pitB [b2987] or pitA [b3493] | -
SO4t2pp: Sulfate transport in via proton symport (periplasm to cytoplasm) | H+ [periplasm] + Sulfate [periplasm] -> H+ [cytosol] + Sulfate [cytosol] | several | - | dauA [b1206] | -
SULabcpp: Sulfate transport via ABC system (periplasm) | ATP C10H12N5O13P3 [cytosol] + H2O [cytosol] + Sulfate [periplasm] -> ADP C10H12N5O10P2 [cytosol] + H+ [cytosol] + Phosphate [cytosol] + Sulfate [cytosol] | several | 3.6.3.25 | (modA [b0763] and modB [b0764] and modC [b0765]) or (cysA [b2422] and cysW [b2423] and cysU [b2424] and cysP [b2425]) or (cysA [b2422] and cysW [b2423] and cysU [b2424] and sbp [b3917]) | -
TUNGSabcpp: Tungstate transport via ABC system (periplasm) | ATP C10H12N5O13P3 [cytosol] + H2O [cytosol] + Tungstate [periplasm] -> ADP C10H12N5O10P2 [cytosol] + H+ [cytosol] + Phosphate [cytosol] + Tungstate [cytosol] | several | 3.6.3.55 | modA [b0763] and modB [b0764] and modC [b0765] | -
ZN2tpp: Zinc transport in via permease (no H+) | Zinc [periplasm] -> Zinc [cytosol] | several | - | zupT [b3040] | -
Kt2pp: Potassium transport in via proton symport (periplasm) | H+ [periplasm] + Potassium [periplasm] -> H+ [cytosol] + Potassium [cytosol] | several | - | kch [b1250] or kup [b3747] or (sapD [b1291] and trkG [b1363] and trkA [b3290]) or (sapD [b1291] and trkA [b3290] and trkH [b3849]) | -
Kt3pp: Potassium transport out via proton antiport (periplasm) | Potassium [cytosol] + H+ [periplasm] -> H+ [cytosol] + Potassium [periplasm] | several | - | kefC [b0047] or mdfA [b0842] or chaA [b1216] or kefB [b3350] | -
NO2t2rpp: Nitrite transport in via proton symport, reversible (periplasm) | H+ [periplasm] + Nitrite [periplasm] <-> H+ [cytosol] + Nitrite [cytosol] | several | - | narK [b1223] or nirC [b3367] | -
NO3t7pp: Nitrate transport in via nitrite antiport (periplasm) | Nitrite [cytosol] + Nitrate [periplasm] -> Nitrate [cytosol] + Nitrite [periplasm] | several | - | narK [b1223] or narU [b1469] | -